One subsystem of MegaModel for ASV01281;seqs=8341;samples=151 from 1 members (ModelSEED/MicrobiomeNotebooks), a genome-scale metabolic model of Eubacterium ventriosum ATCC 27560: 158 reactions and 15 genes.
The model file names no subsystems; reactions are grouped by the subsystem or pathway that their identifiers have in BiGG, VMH, KEGG or MetaCyc, so a group may be only a fragment of its pathway.

reaction | equation | compartment | EC | gene rule | PMID
14-methyl-hexa-decanoyl-ACP[acyl-carrier-protein] transferase | 14-methyl-hexa-decanoyl-ACP + CoA <=> acyl carrier protein + fa12coa,Anteiso-C17:0 CoA Anteisoheptadecanoyl-CoA | cytosol | 2.3.1.180 | 411463.4.peg.880 | -
2-methylbutanoyl-CoA[acyl-carrier-protein] transferase | 2-methylbutanoyl-CoA(4-) + acyl carrier protein <=> 2-methylbutanoyl-ACP,2-methylbutyryl-ACP + CoA | cytosol | 2.3.1.180 | 411463.4.peg.880 | -
12-methyl-tetra-decanoyl-ACP[acyl-carrier-protein] transferase | 12-methyl-tetra-decanoyl-ACP + CoA <=> acyl carrier protein + fa4coa,Anteiso-C15:0 CoA Anteisopentadecanoyl-CoA | cytosol | 2.3.1.180 | 411463.4.peg.880 | -
2-methylpropionyl-CoA[acyl-carrier-protein] transferase | acyl carrier protein + isobutyryl-CoA(4-) <=> 2-methylpropionyl-ACP,isobutyryl-ACP + CoA | cytosol | 2.3.1.180 | 411463.4.peg.880 | -
14-methyl-pentadecanoyl-ACP[acyl-carrier-protein] transferase | 14-methyl-pentadecanoyl-ACP + CoA <=> acyl carrier protein + fa6coa,Iso-C16:0 CoA Isohexadecanoyl-CoA | cytosol | 2.3.1.180 | 411463.4.peg.880 | -
15-methyl-hexa-decanoyl-ACP[acyl-carrier-protein] transferase | 15-methyl-hexa-decanoyl-ACP + CoA <=> acyl carrier protein + fa11coa, Iso-C17:0 CoA Isoheptadecanoyl-CoA | cytosol | 2.3.1.180 | 411463.4.peg.880 | -
13-methyl-tetra-decanoyl-ACP[acyl-carrier-protein] transferase | 13-methyl-tetra-decanoyl-ACP + CoA <=> acyl carrier protein + fa3coa,Iso-C15:0 CoA Isopentadecanoyl-CoA | cytosol | 2.3.1.180 | 411463.4.peg.880 | -
12-methyl-tridecanoyl-ACP[acyl-carrier-protein] transferase | 12-methyl-tridecanoyl-ACP + CoA <=> acyl carrier protein + fa1coa,Iso-C14:0 CoA Isotetradecanoyl-CoA | cytosol | 2.3.1.180 | 411463.4.peg.880 | -
3-methylbutanoyl-CoA[acyl-carrier-protein] transferase | Isovaleryl-CoA + acyl carrier protein <=> 3-methylbutanoyl-ACP,isovaleryl-ACP + CoA | cytosol | 2.3.1.180 | 411463.4.peg.880 | -
hexadecanoyl-ACP[acyl-carrier-protein] transferase | CoA + Palmitoyl-ACP (n-C16:0ACP) <=> acyl carrier protein + Palmitoyl-CoA (n-C16:0CoA) | cytosol | 2.3.1.180 | 411463.4.peg.880 | -
stearyl-ACP[acyl-carrier-protein] transferase | CoA + Octadecanoyl-ACP (n-C18:0ACP) <=> acyl carrier protein + Stearoyl-CoA (n-C18:0CoA) | cytosol | 2.3.1.180 | 411463.4.peg.880 | -
tetradecanoyl-ACP[acyl-carrier-protein] transferase | CoA + Myristoyl-ACP (n-C14:0ACP) <=> acyl carrier protein + Tetradecanoyl-CoA (n-C14:0CoA) | cytosol | 2.3.1.180 | 411463.4.peg.880 | -
myristoyl-1-acylglycerol-3-phosphate O-acyltransferase | 1-tetradecanoyl-sn-glycerol 3-phosphate + Tetradecanoyl-CoA (n-C14:0CoA) => 1,2-ditetradecanoyl-sn-glycerol 3-phosphate + CoA | cytosol | 2.3.1.51 | 411463.4.peg.152 | -
CDP-diacylglycerol synthetase (n-C14:0) | CTP + H+ + 1,2-ditetradecanoyl-sn-glycerol 3-phosphate => CDP-1,2-ditetradecanoylglycerol + Diphosphate | cytosol | 2.7.7.41 | 411463.4.peg.2487 | -
Phosphatidylglycerol synthase (n-C14:0) | CDP-1,2-ditetradecanoylglycerol + Glycerol 3-phosphate => CMP + H+ + Phosphatidylglycerophosphate (ditetradecanoyl, n-C14:0) | cytosol | 2.7.8.5 | (411463.4.peg.1895 and 411463.4.peg.735) or 411463.4.peg.2120 | -
phosphatidylglycerol phosphate phosphatase (n-C14:0) | Phosphatidylglycerophosphate (ditetradecanoyl, n-C14:0) + H2O => Phosphatidylglycerol (ditetradecanoyl, n-C14:0) + phosphate | cytosol | 3.1.3.27 | 411463.4.peg.2437 | -
myristoyl-cardiolipin synthase | 2 Phosphatidylglycerol (ditetradecanoyl, n-C14:0) <=> cardiolipin (tetratetradecanoyl, n-C14:0) + Glycerol | cytosol | 2.7.8.- | 411463.4.peg.1826 or 411463.4.peg.728 | -
palmitoyl-cardiolipin synthase | 2 Phosphatidylglycerol (dihexadecanoyl, n-C16:0) <=> cardiolipin (tetrahexadecanoyl, n-C16:0) + Glycerol | cytosol | 2.7.8.- | 411463.4.peg.1826 or 411463.4.peg.728 | -
stearoyl-cardiolipin synthase | 2 Phosphatidylglycerol (dioctadecanoyl, n-C18:0) <=> cardiolipin (tetraoctadecanoyl, n-C18:0) + Glycerol | cytosol | 2.7.8.- | 411463.4.peg.1826 or 411463.4.peg.728 | -
anteisopentadecanoyl-cardiolipin synthase | 2 Phosphatidylglycerol (12-methyl-tetradecanoyl, anteiso-C15) <=> cardiolipin (12-methyl-tetradecanoyl, anteiso-C15) + Glycerol | cytosol | 2.7.8.- | 411463.4.peg.1826 or 411463.4.peg.728 | -
anteisoheptadecanoyl-cardiolipin synthase | 2 Phosphatidylglycerol (14-methyl-hexadecanoyl, anteiso-C17) <=> cardiolipin (14-methyl-hexadecanoyl, anteiso-C17) + Glycerol | cytosol | 2.7.8.- | 411463.4.peg.1826 or 411463.4.peg.728 | -
isotetradecanoyl-cardiolipin synthase | 2 Phosphatidylglycerol (12-methyltridecanoyl, iso-C14) <=> cardiolipin (12-methyl-tridecanoyl, iso-C14) + Glycerol | cytosol | 2.7.8.- | 411463.4.peg.1826 or 411463.4.peg.728 | -
isopentadecanoyl-cardiolipin synthase | 2 Phosphatidylglycerol (13-methyltetradecanoyl, iso-C15) <=> cardiolipin (13-methyl-tetradecanoyl, iso-C15) + Glycerol | cytosol | 2.7.8.- | 411463.4.peg.1826 or 411463.4.peg.728 | -
isohexadecanoyl-cardiolipin synthase | 2 Phosphatidylglycerol (14-methylpentadecanoyl, iso-C16) <=> cardiolipin (14-methyl-pentadecanoyl, iso-C16) + Glycerol | cytosol | 2.7.8.- | 411463.4.peg.1826 or 411463.4.peg.728 | -
isoheptadecanoyl-cardiolipin synthase | 2 Phosphatidylglycerol (15-methyl-hexadecanoyl, iso-C17) <=> cardiolipin (15-methyl-hexadecanoyl, iso-C17) + Glycerol | cytosol | 2.7.8.- | 411463.4.peg.1826 or 411463.4.peg.728 | -
Phosphatidylserine syntase (n-C14:0) | CDP-1,2-ditetradecanoylglycerol + L-serine => CMP + H+ + phosphatidylserine (ditetradecanoyl, n-C14:0) | cytosol | 2.7.8.8 | 411463.4.peg.227 | -
Phosphatidylserine decarboxylase (n-C14:0) | phosphatidylserine (ditetradecanoyl, n-C14:0) + H+ => phosphatidylethanolamine (ditetradecanoyl, n-C14:0) + CO2 | cytosol | 4.1.1.65 | 411463.4.peg.226 | -
stearoyl-1-acylglycerol-3-phosphate O-acyltransferase | 1-octadecanoyl-sn-glycerol 3-phosphate + Stearoyl-CoA (n-C18:0CoA) => 1,2-dioctadecanoyl-sn-glycerol 3-phosphate + CoA | cytosol | 2.3.1.51 | 411463.4.peg.152 | -
CDP-diacylglycerol synthetase (n-C18:0) | CTP + H+ + 1,2-dioctadecanoyl-sn-glycerol 3-phosphate => CDP-1,2-dioctadecanoylglycerol + Diphosphate | cytosol | 2.7.7.41 | 411463.4.peg.2487 | -
Phosphatidylglycerol synthase (n-C18:0) | CDP-1,2-dioctadecanoylglycerol + Glycerol 3-phosphate => CMP + H+ + Phosphatidylglycerophosphate (dioctadecanoyl, n-C18:0) | cytosol | 2.7.8.5 | (411463.4.peg.1895 and 411463.4.peg.735) or 411463.4.peg.2120 | -
phosphatidylglycerol phosphate phosphatase (n-C18:0) | Phosphatidylglycerophosphate (dioctadecanoyl, n-C18:0) + H2O => Phosphatidylglycerol (dioctadecanoyl, n-C18:0) + phosphate | cytosol | 3.1.3.27 | 411463.4.peg.2437 | -
Phosphatidylserine syntase (n-C18:0) | CDP-1,2-dioctadecanoylglycerol + L-serine => CMP + H+ + phosphatidylserine (dioctadecanoyl, n-C18:0) | cytosol | 2.7.8.8 | 411463.4.peg.227 | -
Phosphatidylserine decarboxylase (n-C18:0) | phosphatidylserine (dioctadecanoyl, n-C18:0) + H+ => phosphatidylethanolamine (dioctadecanoyl, n-C18:0) + CO2 | cytosol | 4.1.1.65 | 411463.4.peg.226 | -
palmitoyl-1-acylglycerol-3-phosphate O-acyltransferase | 1-hexadecanoyl-sn-glycerol 3-phosphate + Palmitoyl-CoA (n-C16:0CoA) => 1,2-dihexadecanoyl-sn-glycerol 3-phosphate + CoA | cytosol | 2.3.1.51 | 411463.4.peg.152 | -
CDP-diacylglycerol synthetase (n-C16:0) | CTP + H+ + 1,2-dihexadecanoyl-sn-glycerol 3-phosphate => CDP-1,2-dihexadecanoylglycerol + Diphosphate | cytosol | 2.7.7.41 | 411463.4.peg.2487 | -
Phosphatidylglycerol synthase (n-C16:0) | CDP-1,2-dihexadecanoylglycerol + Glycerol 3-phosphate => CMP + H+ + Phosphatidylglycerophosphate (dihexadecanoyl, n-C16:0) | cytosol | 2.7.8.5 | (411463.4.peg.1895 and 411463.4.peg.735) or 411463.4.peg.2120 | -
phosphatidylglycerol phosphate phosphatase (n-C16:0) | Phosphatidylglycerophosphate (dihexadecanoyl, n-C16:0) + H2O => Phosphatidylglycerol (dihexadecanoyl, n-C16:0) + phosphate | cytosol | 3.1.3.27 | 411463.4.peg.2437 | -
Phosphatidylserine syntase (n-C16:0) | CDP-1,2-dihexadecanoylglycerol + L-serine => CMP + H+ + phosphatidylserine (dihexadecanoyl, n-C16:0) | cytosol | 2.7.8.8 | 411463.4.peg.227 | -
Phosphatidylserine decarboxylase (n-C16:0) | phosphatidylserine (dihexadecanoyl, n-C16:0) + H+ => phosphatidylethanolamine (dihexadecanoyl, n-C16:0) + CO2 | cytosol | 4.1.1.65 | 411463.4.peg.226 | -
isotetradecanoyl-1-acylglycerol-3-phosphate O-acyltransferase | 1-isotetradecanoyl-sn-glycerol 3-phosphate (12-methyl-tridecanoyl, iso-C14) + fa1coa,Iso-C14:0 CoA Isotetradecanoyl-CoA => 1,2-diisotetradecanoyl-sn-glycerol 3-phosphate (12-methyl-tridecanoyl, iso-C14) + CoA + H+ | cytosol | 2.3.1.51 | 411463.4.peg.152 | -
isotetradecanoyl-phosphatidate cytidylyltransferase | CTP + H+ + 1,2-diisotetradecanoyl-sn-glycerol 3-phosphate (12-methyl-tridecanoyl, iso-C14) => CDP-1,2-diisotetradecanoylglycerol (12-methyl-tridecanoyl, iso-C14) + Diphosphate | cytosol | 2.7.7.41 | 411463.4.peg.2487 | -
isotetradecanoyl-CDPdiacylglycerolsn-glycerol-3-phosphate 3-phosphatidyltransferase | CDP-1,2-diisotetradecanoylglycerol (12-methyl-tridecanoyl, iso-C14) + Glycerol 3-phosphate => CMP + H+ + Phosphatidylglycerophosphate (12-methyltridecanoyl, iso-C14) | cytosol | 2.7.8.5 | (411463.4.peg.1895 and 411463.4.peg.735) or 411463.4.peg.2120 | -
isotetradecanoyl-Phosphatidylglycerophosphate phosphohydrolase | Phosphatidylglycerophosphate (12-methyltridecanoyl, iso-C14) + H2O => Phosphatidylglycerol (12-methyltridecanoyl, iso-C14) + phosphate | cytosol | 3.1.3.27 | 411463.4.peg.2437 | -
isotetradecanoyl-CDPdiacylglycerol-serine O-phosphatidyltransferase | CDP-1,2-diisotetradecanoylglycerol (12-methyl-tridecanoyl, iso-C14) + L-serine => CMP + H+ + Phosphatidylserine (12-methyl-tridecanoyl, iso-C14) | cytosol | 2.7.8.8 | 411463.4.peg.227 | -
isotetradecanoyl-phosphatidylserine decarboxylase | Phosphatidylserine (12-methyl-tridecanoyl, iso-C14) + H+ => Phosphatidylethanolamine (12-methyl-tridecanoyl, iso-C14) + CO2 | cytosol | 4.1.1.65 | 411463.4.peg.226 | -
isotetradecanoyl-glycerol-3-phosphate O-acyltransferase | Glycerol 3-phosphate + H+ + fa1coa,Iso-C14:0 CoA Isotetradecanoyl-CoA => 1-isotetradecanoyl-sn-glycerol 3-phosphate (12-methyl-tridecanoyl, iso-C14) + CoA | cytosol | 2.3.1.15 | 411463.4.peg.1829 and 411463.4.peg.1854 | -
isopentadecanoyl-1-acylglycerol-3-phosphate O-acyltransferase | 1-isopentadecanoyl-sn-glycerol 3-phosphate (13-methyl-tetradecanoyl, iso-C15) + fa3coa,Iso-C15:0 CoA Isopentadecanoyl-CoA => 1,2-diisopentadecanoyl-sn-glycerol 3-phosphate (13-methyl-tetradecanoyl, iso-C15) + CoA + H+ | cytosol | 2.3.1.51 | 411463.4.peg.152 | -
isopentadecanoyl-phosphatidate cytidylyltransferase | CTP + H+ + 1,2-diisopentadecanoyl-sn-glycerol 3-phosphate (13-methyl-tetradecanoyl, iso-C15) => CDP-1,2-diisopentadecanoylglycerol (13-methyl-tetradecanoyl, iso-C15) + Diphosphate | cytosol | 2.7.7.41 | 411463.4.peg.2487 | -
isopentadecanoyl-CDPdiacylglycerolsn-glycerol-3-phosphate 3-phosphatidyltransferase | CDP-1,2-diisopentadecanoylglycerol (13-methyl-tetradecanoyl, iso-C15) + Glycerol 3-phosphate => CMP + H+ + Phosphatidylglycerophosphate (13-methyltetradecanoyl, iso-C15) | cytosol | 2.7.8.5 | (411463.4.peg.1895 and 411463.4.peg.735) or 411463.4.peg.2120 | -
isopentadecanoyl-Phosphatidylglycerophosphate phosphohydrolase | Phosphatidylglycerophosphate (13-methyltetradecanoyl, iso-C15) + H2O => Phosphatidylglycerol (13-methyltetradecanoyl, iso-C15) + phosphate | cytosol | 3.1.3.27 | 411463.4.peg.2437 | -
isopentadecanoyl-CDPdiacylglycerol-serine O-phosphatidyltransferase | CDP-1,2-diisopentadecanoylglycerol (13-methyl-tetradecanoyl, iso-C15) + L-serine => CMP + H+ + Phosphatidylserine (13-methyl-tetradecanoyl, iso-C15) | cytosol | 2.7.8.8 | 411463.4.peg.227 | -
isopentadecanoyl-phosphatidylserine decarboxylase | Phosphatidylserine (13-methyl-tetradecanoyl, iso-C15) + H+ => Phosphatidylethanolamine (13-methyl-tetradecanoyl, iso-C15) + CO2 | cytosol | 4.1.1.65 | 411463.4.peg.226 | -
isopentadecanoyl-glycerol-3-phosphate O-acyltransferase | Glycerol 3-phosphate + H+ + fa3coa,Iso-C15:0 CoA Isopentadecanoyl-CoA => 1-isopentadecanoyl-sn-glycerol 3-phosphate (13-methyl-tetradecanoyl, iso-C15) + CoA | cytosol | 2.3.1.15 | 411463.4.peg.1829 and 411463.4.peg.1854 | -
isoheptadecanoyl-1-acylglycerol-3-phosphate O-acyltransferase | 1-isoheptadecanoyl-sn-glycerol 3-phosphate (15-methyl-hexadecanoyl, iso-C17) + fa11coa, Iso-C17:0 CoA Isoheptadecanoyl-CoA => 1,2-diisoheptadecanoyl-sn-glycerol 3-phosphate (15-methyl-hexadecanoyl, iso-C17) + CoA | cytosol | 2.3.1.51 | 411463.4.peg.152 | -
isoheptadecanoyl-phosphatidate cytidylyltransferase | CTP + H+ + 1,2-diisoheptadecanoyl-sn-glycerol 3-phosphate (15-methyl-hexadecanoyl, iso-C17) => CDP-1,2-diisoheptadecanoylglycerol (15-methyl-hexadecanoyl, iso-C17) + Diphosphate | cytosol | 2.7.7.41 | 411463.4.peg.2487 | -
isoheptadecanoyl-CDPdiacylglycerolsn-glycerol-3-phosphate 3-phosphatidyltransferase | CDP-1,2-diisoheptadecanoylglycerol (15-methyl-hexadecanoyl, iso-C17) + Glycerol 3-phosphate => CMP + H+ + Phosphatidylglycerophosphate (15-methyl-hexadecanoyl, iso-C17) | cytosol | 2.7.8.5 | (411463.4.peg.1895 and 411463.4.peg.735) or 411463.4.peg.2120 | -
isoheptadecanoyl-Phosphatidylglycerophosphate phosphohydrolase | Phosphatidylglycerophosphate (15-methyl-hexadecanoyl, iso-C17) + H2O => Phosphatidylglycerol (15-methyl-hexadecanoyl, iso-C17) + phosphate | cytosol | 3.1.3.27 | 411463.4.peg.2437 | -
isoheptadecanoyl-CDPdiacylglycerol-serine O-phosphatidyltransferase | CDP-1,2-diisoheptadecanoylglycerol (15-methyl-hexadecanoyl, iso-C17) + L-serine => CMP + H+ + Phosphatidylserine (15-methyl-hexadecanoyl, iso-C17) | cytosol | 2.7.8.8 | 411463.4.peg.227 | -
isoheptadecanoyl-phosphatidylserine decarboxylase | Phosphatidylserine (15-methyl-hexadecanoyl, iso-C17) + H+ => Phosphatidylethanolamine (15-methyl-hexadecanoyl, iso-C17) + CO2 | cytosol | 4.1.1.65 | 411463.4.peg.226 | -
isoheptadecanoyl-glycerol-3-phosphate O-acyltransferase | Glycerol 3-phosphate + fa11coa, Iso-C17:0 CoA Isoheptadecanoyl-CoA => 1-isoheptadecanoyl-sn-glycerol 3-phosphate (15-methyl-hexadecanoyl, iso-C17) + CoA | cytosol | 2.3.1.15 | 411463.4.peg.1829 and 411463.4.peg.1854 | -
isohexadecanoyl-1-acylglycerol-3-phosphate O-acyltransferase | 1-isohexadecanoyl-sn-glycerol 3-phosphate (14-methyl-pentadecanoyl, iso-C16) + fa6coa,Iso-C16:0 CoA Isohexadecanoyl-CoA => 1,2-diisohexadecanoyl-sn-glycerol 3-phosphate (14-methyl-pentadecanoyl, iso-C16) + CoA + H+ | cytosol | 2.3.1.51 | 411463.4.peg.152 | -
isohexadecanoyl-phosphatidate cytidylyltransferase | CTP + H+ + 1,2-diisohexadecanoyl-sn-glycerol 3-phosphate (14-methyl-pentadecanoyl, iso-C16) => CDP-1,2-diisohexadecanoylglycerol (14-methyl-pentadecanoyl, iso-C16) + Diphosphate | cytosol | 2.7.7.41 | 411463.4.peg.2487 | -
isohexadecanoyl-CDPdiacylglycerolsn-glycerol-3-phosphate 3-phosphatidyltransferase | CDP-1,2-diisohexadecanoylglycerol (14-methyl-pentadecanoyl, iso-C16) + Glycerol 3-phosphate => CMP + H+ + Phosphatidylglycerophosphate (14-methylpentadecanoyl, iso-C16) | cytosol | 2.7.8.5 | (411463.4.peg.1895 and 411463.4.peg.735) or 411463.4.peg.2120 | -
isohexadecanoyl-Phosphatidylglycerophosphate phosphohydrolase | Phosphatidylglycerophosphate (14-methylpentadecanoyl, iso-C16) + H2O => Phosphatidylglycerol (14-methylpentadecanoyl, iso-C16) + phosphate | cytosol | 3.1.3.27 | 411463.4.peg.2437 | -
isohexadecanoyl-CDPdiacylglycerol-serine O-phosphatidyltransferase | CDP-1,2-diisohexadecanoylglycerol (14-methyl-pentadecanoyl, iso-C16) + L-serine => CMP + H+ + Phosphatidylserine (14-methyl-pentadecanoyl, iso-C16) | cytosol | 2.7.8.8 | 411463.4.peg.227 | -
isohexadecanoyl-phosphatidylserine decarboxylase | Phosphatidylserine (14-methyl-pentadecanoyl, iso-C16) + H+ => Phosphatidylethanolamine (14-methyl-pentadecanoyl, iso-C16) + CO2 | cytosol | 4.1.1.65 | 411463.4.peg.226 | -
isohexadecanoyl-glycerol-3-phosphate O-acyltransferase | Glycerol 3-phosphate + H+ + fa6coa,Iso-C16:0 CoA Isohexadecanoyl-CoA => 1-isohexadecanoyl-sn-glycerol 3-phosphate (14-methyl-pentadecanoyl, iso-C16) + CoA | cytosol | 2.3.1.15 | 411463.4.peg.1829 and 411463.4.peg.1854 | -
anteisopentadecanoyl-1-acylglycerol-3-phosphate O-acyltransferase | 1-anteisopentadecanoyl-sn-glycerol 3-phosphate (12-methyl-tetradecanoyl, anteiso-C15) + fa4coa,Anteiso-C15:0 CoA Anteisopentadecanoyl-CoA => 1,2-dianteisopentadecanoyl-sn-glycerol 3-phosphate (12-methyl-tetradecanoyl, anteiso-C15) + CoA + H+ | cytosol | 2.3.1.51 | 411463.4.peg.152 | -
anteisopentadecanoyl-phosphatidate cytidylyltransferase | CTP + H+ + 1,2-dianteisopentadecanoyl-sn-glycerol 3-phosphate (12-methyl-tetradecanoyl, anteiso-C15) => CDP-1,2-dianteisopentadecanoylglycerol (12-methyl-tetradecanoyl, anteiso-C15) + Diphosphate | cytosol | 2.7.7.41 | 411463.4.peg.2487 | -
anteisopentadecanoyl-CDPdiacylglycerolsn-glycerol-3-phosphate 3-phosphatidyltransferase | CDP-1,2-dianteisopentadecanoylglycerol (12-methyl-tetradecanoyl, anteiso-C15) + Glycerol 3-phosphate => CMP + H+ + Phosphatidylglycerophosphate (12-methyl-tetradecanoyl, anteiso-C15) | cytosol | 2.7.8.5 | (411463.4.peg.1895 and 411463.4.peg.735) or 411463.4.peg.2120 | -
anteisopentadecanoyl-Phosphatidylglycerophosphate phosphohydrolase | Phosphatidylglycerophosphate (12-methyl-tetradecanoyl, anteiso-C15) + H2O => Phosphatidylglycerol (12-methyl-tetradecanoyl, anteiso-C15) + phosphate | cytosol | 3.1.3.27 | 411463.4.peg.2437 | -
anteisopentadecanoyl-CDPdiacylglycerol-serine O-phosphatidyltransferase | CDP-1,2-dianteisopentadecanoylglycerol (12-methyl-tetradecanoyl, anteiso-C15) + L-serine => CMP + H+ + Phosphatidylserine (12-methyl-tetradecanoyl, anteiso-C15) | cytosol | 2.7.8.8 | 411463.4.peg.227 | -
anteisopentadecanoyl-phosphatidylserine decarboxylase | Phosphatidylserine (12-methyl-tetradecanoyl, anteiso-C15) + H+ => Phosphatidylethanolamine (12-methyl-tetradecanoyl, anteiso-C15) + CO2 | cytosol | 4.1.1.65 | 411463.4.peg.226 | -
anteisopentadecanoyl-glycerol-3-phosphate O-acyltransferase | fa4coa,Anteiso-C15:0 CoA Anteisopentadecanoyl-CoA + Glycerol 3-phosphate + H+ => 1-anteisopentadecanoyl-sn-glycerol 3-phosphate (12-methyl-tetradecanoyl, anteiso-C15) + CoA | cytosol | 2.3.1.15 | 411463.4.peg.1829 and 411463.4.peg.1854 | -
anteisoheptadecanoyl-1-acylglycerol-3-phosphate O-acyltransferase | 1-anteisoheptadecanoyl-sn-glycerol 3-phosphate (14-methyl-hexadecanoyl, anteiso-C17) + fa12coa,Anteiso-C17:0 CoA Anteisoheptadecanoyl-CoA => 1,2-dianteisoheptadecanoyl-sn-glycerol 3-phosphate (14-methyl-hexadecanoyl, anteiso-C17) + CoA | cytosol | 2.3.1.51 | 411463.4.peg.152 | -
anteisoheptadecanoyl-phosphatidate cytidylyltransferase | CTP + H+ + 1,2-dianteisoheptadecanoyl-sn-glycerol 3-phosphate (14-methyl-hexadecanoyl, anteiso-C17) => CDP-1,2-dianteisoheptadecanoylglycerol (14-methyl-hexadecanoyl, anteiso-C17) + Diphosphate | cytosol | 2.7.7.41 | 411463.4.peg.2487 | -
anteisoheptadecanoyl-CDPdiacylglycerolsn-glycerol-3-phosphate 3-phosphatidyltransferase | CDP-1,2-dianteisoheptadecanoylglycerol (14-methyl-hexadecanoyl, anteiso-C17) + Glycerol 3-phosphate => CMP + H+ + Phosphatidylglycerophosphate (14-methyl-hexadecanoyl, anteiso-C17) | cytosol | 2.7.8.5 | (411463.4.peg.1895 and 411463.4.peg.735) or 411463.4.peg.2120 | -
anteisoheptadecanoyl-Phosphatidylglycerophosphate phosphohydrolase | Phosphatidylglycerophosphate (14-methyl-hexadecanoyl, anteiso-C17) + H2O => Phosphatidylglycerol (14-methyl-hexadecanoyl, anteiso-C17) + phosphate | cytosol | 3.1.3.27 | 411463.4.peg.2437 | -
anteisoheptadecanoyl-CDPdiacylglycerol-serine O-phosphatidyltransferase | CDP-1,2-dianteisoheptadecanoylglycerol (14-methyl-hexadecanoyl, anteiso-C17) + L-serine => CMP + H+ + Phosphatidylserine (14-methyl-hexadecanoyl, anteiso-C17) | cytosol | 2.7.8.8 | 411463.4.peg.227 | -
anteisoheptadecanoyl-phosphatidylserine decarboxylase | Phosphatidylserine (14-methyl-hexadecanoyl, anteiso-C17) + H+ => Phosphatidylethanolamine (14-methyl-hexadecanoyl, anteiso-C17) + CO2 | cytosol | 4.1.1.65 | 411463.4.peg.226 | -
anteisoheptadecanoyl-glycerol-3-phosphate O-acyltransferase | fa12coa,Anteiso-C17:0 CoA Anteisoheptadecanoyl-CoA + Glycerol 3-phosphate => 1-anteisoheptadecanoyl-sn-glycerol 3-phosphate (14-methyl-hexadecanoyl, anteiso-C17) + CoA | cytosol | 2.3.1.15 | 411463.4.peg.1829 and 411463.4.peg.1854 | -
Lysophospholipase L1 (2-acylglycerophosphoethanolamine, n-C12:0) | 1-Acyl-sn-glycero-3-phosphoethanolamine (n-C12:0) + H2O => sn-Glycero-3-phosphoethanolamine + laurate + H+ | cytosol | 3.1.1.5 | 411463.4.peg.1350 | -
Lysophospholipase L1 (2-acylglycerophosphoethanolamine, n-C14:0) | 1-Acyl-sn-glycero-3-phosphoethanolamine (n-C14:0) + H2O => sn-Glycero-3-phosphoethanolamine + H+ + tetradecanoate (n-C14:0) | cytosol | 3.1.1.5 | 411463.4.peg.1350 | -
Lysophospholipase L1 (2-acylglycerophosphoethanolamine, n-C14:1) | 1-Acyl-sn-glycero-3-phosphoethanolamine (n-C14:1) + H2O => sn-Glycero-3-phosphoethanolamine + H+ + tetradecenoate (n-C14:1) | cytosol | 3.1.1.5 | 411463.4.peg.1350 | -
Lysophospholipase L1 (2-acylglycerophosphoethanolamine, n-C16:0) | 1-Acyl-sn-glycero-3-phosphoethanolamine (n-C16:0) + H2O => sn-Glycero-3-phosphoethanolamine + H+ + Hexadecanoate (n-C16:0) | cytosol | 3.1.1.5 | 411463.4.peg.1350 | -
Lysophospholipase L1 (2-acylglycerophosphoethanolamine, n-C16:1) | 1-Acyl-sn-glycero-3-phosphoethanolamine (n-C16:1) + H2O => sn-Glycero-3-phosphoethanolamine + H+ + Hexadecenoate (n-C16:1) | cytosol | 3.1.1.5 | 411463.4.peg.1350 | -
Lysophospholipase L1 (2-acylglycerophosphoethanolamine, n-C18:0) | 1-Acyl-sn-glycero-3-phosphoethanolamine (n-C18:0) + H2O => sn-Glycero-3-phosphoethanolamine + H+ + octadecanoate (n-C18:0) | cytosol | 3.1.1.5 | 411463.4.peg.1350 | -
Lysophospholipase L1 (2-acylglycerophosphoethanolamine, n-C18:1) | 1-Acyl-sn-glycero-3-phosphoethanolamine (n-C18:1) + H2O => sn-Glycero-3-phosphoethanolamine + H+ + octadecenoate (n-C18:1) | cytosol | 3.1.1.5 | 411463.4.peg.1350 | -
Lysophospholipase L1 (2-acylglycerophosphoglycerol, n-C12:0) | 1-Acyl-sn-glycero-3-phosphoglycerol (n-C12:0) + H2O => Glycerophosphoglycerol + laurate + H+ | cytosol | 3.1.1.5 | 411463.4.peg.1350 | -
Lysophospholipase L1 (2-acylglycerophosphoglycerol, n-C14:0) | 1-Acyl-sn-glycero-3-phosphoglycerol (n-C14:0) + H2O => Glycerophosphoglycerol + H+ + tetradecanoate (n-C14:0) | cytosol | 3.1.1.5 | 411463.4.peg.1350 | -
Lysophospholipase L1 (2-acylglycerophosphoglycerol, n-C14:1) | 1-Acyl-sn-glycero-3-phosphoglycerol (n-C14:1) + H2O => Glycerophosphoglycerol + H+ + tetradecenoate (n-C14:1) | cytosol | 3.1.1.5 | 411463.4.peg.1350 | -
Lysophospholipase L1 (2-acylglycerophosphoglycerol, n-C16:0) | 1-Acyl-sn-glycero-3-phosphoglycerol (n-C16:0) + H2O => Glycerophosphoglycerol + H+ + Hexadecanoate (n-C16:0) | cytosol | 3.1.1.5 | 411463.4.peg.1350 | -
Lysophospholipase L1 (2-acylglycerophosphoglycerol, n-C16:1) | 1-Acyl-sn-glycero-3-phosphoglycerol (n-C16:1) + H2O => Glycerophosphoglycerol + H+ + Hexadecenoate (n-C16:1) | cytosol | 3.1.1.5 | 411463.4.peg.1350 | -
Lysophospholipase L1 (2-acylglycerophosphoglycerol, n-C18:0) | 1-Acyl-sn-glycero-3-phosphoglycerol (n-C18:0) + H2O => Glycerophosphoglycerol + H+ + octadecanoate (n-C18:0) | cytosol | 3.1.1.5 | 411463.4.peg.1350 | -
Lysophospholipase L1 (2-acylglycerophosphoglycerol, n-C18:1) | 1-Acyl-sn-glycero-3-phosphoglycerol (n-C18:1) + H2O => Glycerophosphoglycerol + H+ + octadecenoate (n-C18:1) | cytosol | 3.1.1.5 | 411463.4.peg.1350 | -
Lysophospholipase L2 (2-acylglycerophosphotidate, n-C12:0) | 2-dodecanoyl-sn-glycerol 3-phosphate + H2O => laurate + Glycerol 3-phosphate + 2 H+ | cytosol | 3.1.1.5 | 411463.4.peg.1350 | -
glycerol-3-phosphate acyltransferase (C12:0) | Glycerol 3-phosphate + Dodecanoyl-ACP (n-C12:0ACP) => 1-acyl-sn-glycerol 3-phosphate(2-) + acyl carrier protein | cytosol | 2.3.1.15 | 411463.4.peg.1829 and 411463.4.peg.1854 | -
1-tetradecanoyl-sn-glycerol 3-phosphate O-acyltransferase (n-C12:0) | 1-acyl-sn-glycerol 3-phosphate(2-) + Dodecanoyl-ACP (n-C12:0ACP) => 1,2-didodecanoyl-sn-glycerol 3-phosphate + acyl carrier protein | cytosol | 2.3.1.51 | 411463.4.peg.152 | -
CDP-diacylglycerol synthetase (n-C12:0) | CTP + H+ + 1,2-didodecanoyl-sn-glycerol 3-phosphate => CDP-1,2-didodecanoylglycerol + Diphosphate | cytosol | 2.7.7.41 | 411463.4.peg.2487 | -
Phosphatidylglycerol synthase (n-C12:0) | CDP-1,2-didodecanoylglycerol + Glycerol 3-phosphate => CMP + H+ + Phosphatidylglycerophosphate (didodecanoyl, n-C12:0) | cytosol | 2.7.8.5 | (411463.4.peg.1895 and 411463.4.peg.735) or 411463.4.peg.2120 | -
phosphatidylglycerol phosphate phosphatase (n-C14:0) | Phosphatidylglycerophosphate (didodecanoyl, n-C12:0) + H2O => Phosphatidylglycerol (didodecanoyl, n-C12:0) + phosphate | cytosol | 3.1.3.27 | 411463.4.peg.2437 | -
Phosphatidylserine syntase (n-C12:0) | CDP-1,2-didodecanoylglycerol + L-serine => CMP + H+ + phosphatidylserine (didodecanoyl, n-C12:0) | cytosol | 2.7.8.8 | 411463.4.peg.227 | -
Phosphatidylserine decarboxylase (n-C12:0) | phosphatidylserine (didodecanoyl, n-C12:0) + H+ => phosphatidylethanolamine (didodecanoyl, n-C12:0) + CO2 | cytosol | 4.1.1.65 | 411463.4.peg.226 | -
Lysophospholipase L1 (2-acylglycerophosphotidate, n-C12:0) | 1-acyl-sn-glycerol 3-phosphate(2-) + H2O => laurate + Glycerol 3-phosphate + H+ | cytosol | 3.1.1.5 | 411463.4.peg.1350 | -
glycerol-3-phosphate acyltransferase (C14:0) | Glycerol 3-phosphate + Myristoyl-ACP (n-C14:0ACP) => 1-tetradecanoyl-sn-glycerol 3-phosphate + acyl carrier protein | cytosol | 2.3.1.15 | 411463.4.peg.1829 and 411463.4.peg.1854 | -
1-tetradecanoyl-sn-glycerol 3-phosphate O-acyltransferase (n-C14:0) | 1-tetradecanoyl-sn-glycerol 3-phosphate + Myristoyl-ACP (n-C14:0ACP) => acyl carrier protein + 1,2-ditetradecanoyl-sn-glycerol 3-phosphate | cytosol | 2.3.1.51 | 411463.4.peg.152 | -
Lysophospholipase L1 (2-acylglycerophosphotidate, n-C14:0) | 1-tetradecanoyl-sn-glycerol 3-phosphate + H2O => Glycerol 3-phosphate + H+ + tetradecanoate (n-C14:0) | cytosol | 3.1.1.5 | 411463.4.peg.1350 | -
glycerol-3-phosphate acyltransferase (C14:1) | Glycerol 3-phosphate + cis-tetradec-7-enoyl-[acyl-carrier protein] (n-C14:1) => 1-tetradec-7-enoyl-sn-glycerol 3-phosphate + acyl carrier protein | cytosol | 2.3.1.15 | 411463.4.peg.1829 and 411463.4.peg.1854 | -
1-tetradec-7-enoyl-sn-glycerol 3-phosphate O-acyltransferase (n-C14:1) | 1-tetradec-7-enoyl-sn-glycerol 3-phosphate + cis-tetradec-7-enoyl-[acyl-carrier protein] (n-C14:1) => 1,2-ditetradec-7-enoyl-sn-glycerol 3-phosphate + acyl carrier protein | cytosol | 2.3.1.51 | 411463.4.peg.152 | -
CDP-diacylglycerol synthetase (n-C14:1) | CTP + H+ + 1,2-ditetradec-7-enoyl-sn-glycerol 3-phosphate => CDP-1,2-ditetradec-7-enoylglycerol + Diphosphate | cytosol | 2.7.7.41 | 411463.4.peg.2487 | -
Phosphatidylglycerol synthase (n-C14:1) | CDP-1,2-ditetradec-7-enoylglycerol + Glycerol 3-phosphate => CMP + H+ + Phosphatidylglycerophosphate (ditetradec-7-enoyl, n-C14:1) | cytosol | 2.7.8.5 | (411463.4.peg.1895 and 411463.4.peg.735) or 411463.4.peg.2120 | -
phosphatidylglycerol phosphate phosphatase (n-C14:1) | Phosphatidylglycerophosphate (ditetradec-7-enoyl, n-C14:1) + H2O => Phosphatidylglycerol (ditetradec-7-enoyl, n-C14:1) + phosphate | cytosol | 3.1.3.27 | 411463.4.peg.2437 | -
Phosphatidylserine syntase (n-C14:1) | CDP-1,2-ditetradec-7-enoylglycerol + L-serine => CMP + H+ + phosphatidylserine (ditetradec-7-enoyl, n-C14:1) | cytosol | 2.7.8.8 | 411463.4.peg.227 | -
Phosphatidylserine decarboxylase (n-C14:1) | phosphatidylserine (ditetradec-7-enoyl, n-C14:1) + H+ => phosphatidylethanolamine (ditetradec-7-enoyl, n-C14:1) + CO2 | cytosol | 4.1.1.65 | 411463.4.peg.226 | -
Lysophospholipase L1 (2-acylglycerophosphotidate, n-C14:1) | 1-tetradec-7-enoyl-sn-glycerol 3-phosphate + H2O => tetradecenoate (n-C14:1) + Glycerol 3-phosphate + H+ | cytosol | 3.1.1.5 | 411463.4.peg.1350 | -
glycerol-3-phosphate acyltransferase (C16:0) | Glycerol 3-phosphate + Palmitoyl-ACP (n-C16:0ACP) => 1-hexadecanoyl-sn-glycerol 3-phosphate + acyl carrier protein | cytosol | 2.3.1.15 | 411463.4.peg.1829 and 411463.4.peg.1854 | -
1-hexadecanoyl-sn-glycerol 3-phosphate O-acyltransferase (n-C16:0) | 1-hexadecanoyl-sn-glycerol 3-phosphate + Palmitoyl-ACP (n-C16:0ACP) => acyl carrier protein + 1,2-dihexadecanoyl-sn-glycerol 3-phosphate | cytosol | 2.3.1.51 | 411463.4.peg.152 | -
Lysophospholipase L1 (2-acylglycerophosphotidate, n-C16:0) | 1-hexadecanoyl-sn-glycerol 3-phosphate + H2O => Glycerol 3-phosphate + H+ + Hexadecanoate (n-C16:0) | cytosol | 3.1.1.5 | 411463.4.peg.1350 | -
glycerol-3-phosphate acyltransferase (C16:1) | Glycerol 3-phosphate + cis-hexadec-9-enoyl-[acyl-carrier protein] (n-C16:1) => 1-hexadec-9-enoyl-sn-glycerol 3-phosphate + acyl carrier protein | cytosol | 2.3.1.15 | 411463.4.peg.1829 and 411463.4.peg.1854 | -
1-hexadec-7-enoyl-sn-glycerol 3-phosphate O-acyltransferase (n-C16:1) | 1-hexadec-9-enoyl-sn-glycerol 3-phosphate + cis-hexadec-9-enoyl-[acyl-carrier protein] (n-C16:1) => 1,2-dihexadec-9-enoyl-sn-glycerol 3-phosphate + acyl carrier protein | cytosol | 2.3.1.51 | 411463.4.peg.152 | -
CDP-diacylglycerol synthetase (n-C16:1) | CTP + H+ + 1,2-dihexadec-9-enoyl-sn-glycerol 3-phosphate => CDP-1,2-dihexadec-9-enoylglycerol + Diphosphate | cytosol | 2.7.7.41 | 411463.4.peg.2487 | -
Phosphatidylglycerol synthase (n-C16:1) | CDP-1,2-dihexadec-9-enoylglycerol + Glycerol 3-phosphate => CMP + H+ + Phosphatidylglycerophosphate (dihexadec-9-enoyl, n-C16:1) | cytosol | 2.7.8.5 | (411463.4.peg.1895 and 411463.4.peg.735) or 411463.4.peg.2120 | -
phosphatidylglycerol phosphate phosphatase (n-C16:1) | Phosphatidylglycerophosphate (dihexadec-9-enoyl, n-C16:1) + H2O => Phosphatidylglycerol (dihexadec-9-enoyl, n-C16:1) + phosphate | cytosol | 3.1.3.27 | 411463.4.peg.2437 | -
Phosphatidylserine syntase (n-C16:1) | CDP-1,2-dihexadec-9-enoylglycerol + L-serine => CMP + H+ + phosphatidylserine (dihexadec-9-enoyl, n-C16:1) | cytosol | 2.7.8.8 | 411463.4.peg.227 | -
Phosphatidylserine decarboxylase (n-C16:1) | phosphatidylserine (dihexadec-9-enoyl, n-C16:1) + H+ => phosphatidylethanolamine (dihexadec-9enoyl, n-C16:1) + CO2 | cytosol | 4.1.1.65 | 411463.4.peg.226 | -
Lysophospholipase L1 (2-acylglycerophosphotidate, n-C16:1) | 1-hexadec-9-enoyl-sn-glycerol 3-phosphate + H2O => Glycerol 3-phosphate + H+ + Hexadecenoate (n-C16:1) | cytosol | 3.1.1.5 | 411463.4.peg.1350 | -
glycerol-3-phosphate acyltransferase (C18:0) | Glycerol 3-phosphate + Octadecanoyl-ACP (n-C18:0ACP) => 1-octadecanoyl-sn-glycerol 3-phosphate + acyl carrier protein | cytosol | 2.3.1.15 | 411463.4.peg.1829 and 411463.4.peg.1854 | -
1-octadecanoyl-sn-glycerol 3-phosphate O-acyltransferase (n-C18:0) | Octadecanoyl-ACP (n-C18:0ACP) + 1-octadecanoyl-sn-glycerol 3-phosphate => acyl carrier protein + 1,2-dioctadecanoyl-sn-glycerol 3-phosphate | cytosol | 2.3.1.51 | 411463.4.peg.152 | -
Lysophospholipase L1 (2-acylglycerophosphotidate, n-C18:0) | 1-octadecanoyl-sn-glycerol 3-phosphate + H2O => Glycerol 3-phosphate + H+ + octadecanoate (n-C18:0) | cytosol | 3.1.1.5 | 411463.4.peg.1350 | -
glycerol-3-phosphate acyltransferase (C18:1) | Glycerol 3-phosphate + cis-octadec-11-enoyl-[acyl-carrier protein] (n-C18:1) => 1-octadec-11-enoyl-sn-glycerol 3-phosphate + acyl carrier protein | cytosol | 2.3.1.15 | 411463.4.peg.1829 and 411463.4.peg.1854 | -
1-octadec-7-enoyl-sn-glycerol 3-phosphate O-acyltransferase (n-C18:1) | 1-octadec-11-enoyl-sn-glycerol 3-phosphate + cis-octadec-11-enoyl-[acyl-carrier protein] (n-C18:1) => 1,2-dioctadec-11-enoyl-sn-glycerol 3-phosphate + acyl carrier protein | cytosol | 2.3.1.51 | 411463.4.peg.152 | -
CDP-diacylglycerol synthetase (n-C18:1) | CTP + H+ + 1,2-dioctadec-11-enoyl-sn-glycerol 3-phosphate => CDP-1,2-dioctadec-11-enoylglycerol + Diphosphate | cytosol | 2.7.7.41 | 411463.4.peg.2487 | -
Phosphatidylglycerol synthase (n-C18:1) | CDP-1,2-dioctadec-11-enoylglycerol + Glycerol 3-phosphate => CMP + H+ + Phosphatidylglycerophosphate (dioctadec-11-enoyl, n-C18:1) | cytosol | 2.7.8.5 | (411463.4.peg.1895 and 411463.4.peg.735) or 411463.4.peg.2120 | -
phosphatidylglycerol phosphate phosphatase (n-C18:1) | Phosphatidylglycerophosphate (dioctadec-11-enoyl, n-C18:1) + H2O => Phosphatidylglycerol (dioctadec-11-enoyl, n-C18:1) + phosphate | cytosol | 3.1.3.27 | 411463.4.peg.2437 | -
Phosphatidylserine syntase (n-C18:1) | CDP-1,2-dioctadec-11-enoylglycerol + L-serine => CMP + H+ + phosphatidylserine (dioctadec-11-enoyl, n-C18:1) | cytosol | 2.7.8.8 | 411463.4.peg.227 | -
Phosphatidylserine decarboxylase (n-C18:1) | phosphatidylserine (dioctadec-11-enoyl, n-C18:1) + H+ => phosphatidylethanolamine (dioctadec-11-enoyl, n-C18:1) + CO2 | cytosol | 4.1.1.65 | 411463.4.peg.226 | -
Lysophospholipase L1 (2-acylglycerophosphotidate, n-C18:1) | 1-octadec-11-enoyl-sn-glycerol 3-phosphate + H2O => Glycerol 3-phosphate + H+ + octadecenoate (n-C18:1) | cytosol | 3.1.1.5 | 411463.4.peg.1350 | -
Glycerol-3-Phosphate Dehydrogenase (NAD) | Glycerol 3-phosphate + NAD+ <=> Dihydroxyacetone phosphate + H+ + NADH | cytosol | 1.1.1.94 | 411463.4.peg.1828 | -
Lysophospholipase L2 (2-acylglycerophosphotidate, n-C14:0) | 2-tetradecanoyl-sn-glycerol 3-phosphate + H2O => Glycerol 3-phosphate + 2 H+ + tetradecanoate (n-C14:0) | cytosol | 3.1.1.5 | 411463.4.peg.1350 | -
Lysophospholipase L2 (2-acylglycerophosphotidate, n-C14:1) | 2-tetradec-7-enoyl-sn-glycerol 3-phosphate + H2O => Glycerol 3-phosphate + 2 H+ + tetradecenoate (n-C14:1) | cytosol | 3.1.1.5 | 411463.4.peg.1350 | -
Lysophospholipase L2 (2-acylglycerophosphotidate, n-C16:0) | 2-hexadecanoyl-sn-glycerol 3-phosphate + H2O => Glycerol 3-phosphate + 2 H+ + Hexadecanoate (n-C16:0) | cytosol | 3.1.1.5 | 411463.4.peg.1350 | -
Lysophospholipase L2 (2-acylglycerophosphotidate, n-C16:1) | 2-hexadec-9-enoyl-sn-glycerol 3-phosphate + H2O => Glycerol 3-phosphate + 2 H+ + Hexadecenoate (n-C16:1) | cytosol | 3.1.1.5 | 411463.4.peg.1350 | -
Lysophospholipase L2 (2-acylglycerophosphotidate, n-C18:0) | 2-octadecanoyl-sn-glycerol 3-phosphate + H2O => Glycerol 3-phosphate + 2 H+ + octadecanoate (n-C18:0) | cytosol | 3.1.1.5 | 411463.4.peg.1350 | -
Lysophospholipase L2 (2-acylglycerophosphotidate, n-C18:1) | 2-octadec-11-enoyl-sn-glycerol 3-phosphate + H2O => Glycerol 3-phosphate + 2 H+ + octadecenoate (n-C18:1) | cytosol | 3.1.1.5 | 411463.4.peg.1350 | -
Lysophospholipase L2 (2-acylglycerophosphoethanolamine, n-C12:0) | 2-Acyl-sn-glycero-3-phosphoethanolamine (n-C12:0) + H2O => laurate + sn-Glycero-3-phosphoethanolamine + H+ | cytosol | 3.1.1.5 | 411463.4.peg.1350 | -
Lysophospholipase L2 (2-acylglycerophosphoethanolamine, n-C14:0) | 2-Acyl-sn-glycero-3-phosphoethanolamine (n-C14:0) + H2O => sn-Glycero-3-phosphoethanolamine + H+ + tetradecanoate (n-C14:0) | cytosol | 3.1.1.5 | 411463.4.peg.1350 | -
Lysophospholipase L2 (2-acylglycerophosphoethanolamine, n-C14:1) | 2-Acyl-sn-glycero-3-phosphoethanolamine (n-C14:1) + H2O => sn-Glycero-3-phosphoethanolamine + H+ + tetradecenoate (n-C14:1) | cytosol | 3.1.1.5 | 411463.4.peg.1350 | -
Lysophospholipase L2 (2-acylglycerophosphoethanolamine, n-C16:0) | 2-Acyl-sn-glycero-3-phosphoethanolamine (n-C16:0) + H2O => sn-Glycero-3-phosphoethanolamine + H+ + Hexadecanoate (n-C16:0) | cytosol | 3.1.1.5 | 411463.4.peg.1350 | -
Lysophospholipase L2 (2-acylglycerophosphoethanolamine, n-C16:1) | 2-Acyl-sn-glycero-3-phosphoethanolamine (n-C16:1) + H2O => sn-Glycero-3-phosphoethanolamine + H+ + Hexadecenoate (n-C16:1) | cytosol | 3.1.1.5 | 411463.4.peg.1350 | -
Lysophospholipase L2 (2-acylglycerophosphoethanolamine, n-C18:0) | 2-Acyl-sn-glycero-3-phosphoethanolamine (n-C18:0) + H2O => sn-Glycero-3-phosphoethanolamine + H+ + octadecanoate (n-C18:0) | cytosol | 3.1.1.5 | 411463.4.peg.1350 | -
Lysophospholipase L2 (2-acylglycerophosphoethanolamine, n-C18:1) | 2-Acyl-sn-glycero-3-phosphoethanolamine (n-C18:1) + H2O => sn-Glycero-3-phosphoethanolamine + H+ + octadecenoate (n-C18:1) | cytosol | 3.1.1.5 | 411463.4.peg.1350 | -
Lysophospholipase L2 (2-acylglycerophosphoglycerol, n-C12:0) | 2-Acyl-sn-glycero-3-phosphoglycerol (n-C12:0) + H2O => laurate + Glycerophosphoglycerol + H+ | cytosol | 3.1.1.5 | 411463.4.peg.1350 | -
Lysophospholipase L2 (2-acylglycerophosphoglycerol, n-C14:0) | 2-Acyl-sn-glycero-3-phosphoglycerol (n-C14:0) + H2O => Glycerophosphoglycerol + H+ + tetradecanoate (n-C14:0) | cytosol | 3.1.1.5 | 411463.4.peg.1350 | -
Lysophospholipase L2 (2-acylglycerophosphoglycerol, n-C14:1) | 2-Acyl-sn-glycero-3-phosphoglycerol (n-C14:1) + H2O => Glycerophosphoglycerol + H+ + tetradecenoate (n-C14:1) | cytosol | 3.1.1.5 | 411463.4.peg.1350 | -
Lysophospholipase L2 (2-acylglycerophosphoglycerol, n-C16:0) | 2-Acyl-sn-glycero-3-phosphoglycerol (n-C16:0) + H2O => Glycerophosphoglycerol + H+ + Hexadecanoate (n-C16:0) | cytosol | 3.1.1.5 | 411463.4.peg.1350 | -
Lysophospholipase L2 (2-acylglycerophosphoglycerol, n-C16:1) | 2-Acyl-sn-glycero-3-phosphoglycerol (n-C16:1) + H2O => Glycerophosphoglycerol + H+ + Hexadecenoate (n-C16:1) | cytosol | 3.1.1.5 | 411463.4.peg.1350 | -
Lysophospholipase L2 (2-acylglycerophosphoglycerol, n-C18:0) | 2-Acyl-sn-glycero-3-phosphoglycerol (n-C18:0) + H2O => Glycerophosphoglycerol + H+ + octadecanoate (n-C18:0) | cytosol | 3.1.1.5 | 411463.4.peg.1350 | -
Lysophospholipase L2 (2-acylglycerophosphoglycerol, n-C18:1) | 2-Acyl-sn-glycero-3-phosphoglycerol (n-C18:1) + H2O => Glycerophosphoglycerol + H+ + octadecenoate (n-C18:1) | cytosol | 3.1.1.5 | 411463.4.peg.1350 | -

Subsystem: Glycerophospholipid metabolism